thioredoxin pathway in an organism or community that the file does not name
Subsystem of Rectum.out.p_ctg.gfa.seq.fa.len.circular.fa.047 (ParkinsonLab/ChickenGIT_modeling), a genome-scale metabolic model of an organism or community that the file does not name. It holds 3 reactions and 1 gene.

1. NADPH:oxidized-thioredoxin oxidoreductase, EC 1.8.1.9, 1.6.4.5
   H+ + NADPH + trdox => NADP + trdrd  (cytosol)
   Genes: Rectum_out_p_ctg_gfa_seq_fa_len_circular_1319131_1320003

2. L-cysteine,glutathione:NADP+ oxidoreductase (disulfide-forming), EC 1.8.1.9, 1.6.4.5
   NADPH + S-Glutathionyl-L-cysteine => NADP + GSH + L-Cysteine  (cytosol)
   Genes: Rectum_out_p_ctg_gfa_seq_fa_len_circular_1319131_1320003

3. methaneselenol:NADP+ oxidoreductase, EC 1.8.1.9, 1.6.4.5
   2 H+ + 2 NADPH + Methylselenic acid => 2 H2O + 2 NADP + Methaneselenol  (cytosol)
   Genes: Rectum_out_p_ctg_gfa_seq_fa_len_circular_1319131_1320003